Model Exported from COBRA Toolbox (BioSystemsUM/merlinv4_paper): Arginine and proline metabolism
Organism: Toxoplasma gondii ME49
48 reactions and 44 genes.

reaction | equation | compartment | EC | gene rule | PMID
N2-(D-1-carboxyethyl)-L-arginine:NAD+ oxidoreductase (L-arginine-forming) | H2O + NAD+ + D-Octopine <=> NADH + Pyruvate + L-Arginine + H+ | unknownCompartment1 | - | TGME49_290200 | -
4-hydroxy-2-oxoglutarate glyoxylate-lyase (pyruvate-forming) | (4R)-4-Hydroxy-2-oxoglutarate <=> Pyruvate + Glyoxylate | unknownCompartment1 | - | TGME49_242300 | -
putrescine:pyruvate aminotransferase | Pyruvate + Putrescine <=> L-Alanine + 4-Aminobutyraldehyde | unknownCompartment1 | - | TGME49_269110 | -
Putrescine:oxygen oxidoreductase (deaminating) | H2O + Oxygen + Putrescine <=> Ammonia + Hydrogen peroxide + 4-Aminobutyraldehyde | unknownCompartment1 | - | TGME49_286782 | -
spermidine:(acceptor) oxidoreductase | H2O + Oxygen + Spermidine <=> Hydrogen peroxide + 4-Aminobutyraldehyde + 1,3-Diaminopropane | unknownCompartment1 | - | LSD1 or TGME49_275420 | -
4-Aminobutyraldehyde:NAD+ oxidoreductase | H2O + NADP+ + 4-Aminobutyraldehyde <=> NADPH + H+ + 4-Aminobutanoate | unknownCompartment1 | - | TGME49_222160 or TGME49_257480 or TGME49_311370 | -
L-histidine:4-aminobutanoate ligase (ADP-forming) | ATP + L-Histidine + 4-Aminobutanoate <=> ADP + Orthophosphate + Homocarnosine | unknownCompartment1 | - | TGME49_284190 | -
alpha-Aminobutyryl histidine hydrolase | H2O + Homocarnosine <=> L-Histidine + 4-Aminobutanoate | unknownCompartment1 | - | TGME49_213060 | -
4-aminobutanal:NAD+ 1-oxidoreductase; | H2O + NAD+ + 4-Aminobutyraldehyde <=> NADH + H+ + 4-Aminobutanoate | unknownCompartment1 | - | TGME49_222160 or TGME49_257480 or TGME49_311370 | -
4-(gamma-L-glutamylamino)butanoate amidohydrolase | H2O + 4-(L-gamma-Glutamylamino)butanoate <=> L-Glutamate + 4-Aminobutanoate | unknownCompartment1 | - | TGME49_215260 or TGME49_210760 | -
ATP:L-glutamate 5-phosphotransferase | ATP + L-Glutamate <=> ADP + L-Glutamyl 5-phosphate | unknownCompartment1 | - | TGME49_270550 or TGME49_265010 | -
L-glutamate-5-semialdehyde:NADP+ 5-oxidoreductase (phosphorylating) | NADP+ + Orthophosphate + L-Glutamate 5-semialdehyde <=> NADPH + H+ + L-Glutamyl 5-phosphate | unknownCompartment1 | - | TGME49_270550 or TGME49_265010 | -
L-glutamate gamma-semialdehyde:NAD+ oxidoreductase | H2O + NAD+ + L-Glutamate 5-semialdehyde <=> NADH + L-Glutamate + H+ | unknownCompartment1 | - | TGME49_222160 or TGME49_257480 or TGME49_311370 or TGME49_288450 | -
L-Ornithine:2-oxo-acid aminotransferase | 2-Oxoglutarate + L-Ornithine <=> L-Glutamate + L-Glutamate 5-semialdehyde | unknownCompartment1 | - | TGME49_269110 | -
(S)-1-pyrroline-5-carboxylate:NAD+ oxidoreductase | 2 H2O + NAD+ + (S)-1-Pyrroline-5-carboxylate <=> NADH + L-Glutamate + H+ | unknownCompartment1 | - | TGME49_222160 or TGME49_257480 or TGME49_311370 or TGME49_288450 | -
(S)-1-pyrroline-5-carboxylate:NADP+ oxidoreductase | 2 H2O + NADP+ + (S)-1-Pyrroline-5-carboxylate <=> NADPH + L-Glutamate + H+ | unknownCompartment1 | - | TGME49_222160 or TGME49_257480 or TGME49_311370 or TGME49_288450 | -
L-erythro-4-hydroxyglutamate:2-oxoglutarate aminotransferase | 2-Oxoglutarate + L-erythro-4-Hydroxyglutamate <=> L-Glutamate + (4R)-4-Hydroxy-2-oxoglutarate | unknownCompartment1 | - | TGME49_248600 or TGME49_264030 or TGME49_234440 | -
glutamate putrescine ligase | ATP + L-Glutamate + Putrescine <=> ADP + Orthophosphate + gamma-L-Glutamylputrescine | unknownCompartment1 | - | TGME49_273490 | -
ATP:L-arginine Nomega-phosphotransferase | ATP + L-Arginine => ADP + L-Arginine phosphate | unknownCompartment1 | - | TGME49_231610 or TGME49_231605 | -
L-arginine,NADPH:oxygen oxidoreductase (N-(omega)-hydroxyarginine-forming) | NADPH + Oxygen + L-Arginine + H+ <=> H2O + NADP+ + N(omega)-Hydroxyarginine | unknownCompartment1 | - | TGME49_298990 or TGME49_219630 or TGME49_249320 or TGME49_260210 or TGME49_259920 | -
N-(omega)-Hydroxyarginine,NADPH:oxygen oxidoreductase (nitric-oxide-forming) | NADPH + 2 Oxygen + H+ + 2 N(omega)-Hydroxyarginine <=> 2 H2O + NADP+ + 2 L-Citrulline + 2 Nitric oxide | unknownCompartment1 | - | TGME49_298990 or TGME49_219630 or TGME49_249320 or TGME49_260210 or TGME49_259920 | -
L-arginine carboxy-lyase (agmatine-forming) | L-Arginine <=> CO2 + Agmatine | unknownCompartment1 | - | TGME49_278740 | -
L-ornithine carboxy-lyase (putrescine-forming) | L-Ornithine <=> CO2 + Putrescine | unknownCompartment1 | - | TGME49_278740 | -
N-Carbamoylputrescine amidohydrolase | H2O + N-Carbamoylputrescine <=> CO2 + Ammonia + Putrescine | unknownCompartment1 | - | TGME49_265860 | -
acetyl-CoA:putrescine N-acetyltransferase | Acetyl-CoA + Putrescine <=> CoA + N-Acetylputrescine | unknownCompartment1 | - | TGME49_289900 or TGME49_221160 or TGME49_305450 or TGME49_260010 | -
N-Acetylputrescine:oxygen oxidoreductase(deaminating)(flavin-containing) | H2O + Oxygen + N-Acetylputrescine <=> Ammonia + Hydrogen peroxide + N4-Acetylaminobutanal | unknownCompartment1 | - | LSD1 or TGME49_275420 | -
N4-Acetylaminobutanal:NAD+ oxidoreductase | H2O + NAD+ + N4-Acetylaminobutanal <=> NADH + H+ + 4-Acetamidobutanoate | unknownCompartment1 | - | TGME49_222160 or TGME49_257480 or TGME49_311370 | -
S-adenosylmethioninamine:putrescine 3-aminopropyltransferase | Putrescine + S-Adenosylmethioninamine <=> 5'-Methylthioadenosine + Spermidine | unknownCompartment1 | - | TGME49_213740 | -
spermidine:oxygen oxidoreductase (spermidine-forming) | H2O + Oxygen + Spermine <=> Hydrogen peroxide + Spermidine + 3-Aminopropanal | unknownCompartment1 | - | LSD1 or TGME49_275420 | -
spermidine:oxygen oxidoreductase (3-aminopropanal-forming) | H2O + Oxygen + Spermidine <=> Hydrogen peroxide + Putrescine + 3-Aminopropanal | unknownCompartment1 | - | LSD1 or TGME49_275420 | -
L-Proline:NAD+ 5-oxidoreductase | NAD+ + L-Proline <=> NADH + H+ + (S)-1-Pyrroline-5-carboxylate | unknownCompartment1 | - | TGME49_236070 or TGME49_271610 | -
L-Proline:NADP+ 5-oxidoreductase | NADP+ + L-Proline <=> NADPH + H+ + (S)-1-Pyrroline-5-carboxylate | unknownCompartment1 | - | TGME49_236070 or TGME49_271610 | -
L-proline:(acceptor) oxidoreductase | FAD + L-Proline <=> FADH2 + (S)-1-Pyrroline-5-carboxylate | unknownCompartment1 | - | TGME49_202340 | -
L-Proline,2-oxoglutarate:oxygen oxidoreductase (4-hydroxylating) | Oxygen + 2-Oxoglutarate + L-Proline <=> CO2 + Succinate + Hydroxyproline | unknownCompartment1 | - | TGME49_221270 or TGME49_290920 | -
trans-4-Hydroxy-L-proline:NAD+ 5-oxidoreductase | NAD+ + Hydroxyproline <=> NADH + H+ + L-1-Pyrroline-3-hydroxy-5-carboxylate | unknownCompartment1 | - | TGME49_236070 or TGME49_271610 | -
trans-4-Hydroxy-L-proline:NADP+ 5-oxidoreductase | NADP+ + Hydroxyproline <=> NADPH + H+ + L-1-Pyrroline-3-hydroxy-5-carboxylate | unknownCompartment1 | - | TGME49_236070 or TGME49_271610 | -
trans-4-hydroxy-L-proline:quinone oxidoreductase | Hydroxyproline + Quinone <=> L-1-Pyrroline-3-hydroxy-5-carboxylate + Hydroquinone (C15603) | unknownCompartment1 | - | TGME49_202340 | -
L-1-pyrroline-3-hydroxy-5-carboxylate:NAD+ oxidoreductase | 2 H2O + NAD+ + L-1-Pyrroline-3-hydroxy-5-carboxylate <=> NADH + H+ + L-erythro-4-Hydroxyglutamate | unknownCompartment1 | - | TGME49_222160 or TGME49_257480 or TGME49_311370 or TGME49_288450 | -
L-1-pyrroline-3-hydroxy-5-carboxylate:NADP+ oxidoreductase | 2 H2O + NADP+ + L-1-Pyrroline-3-hydroxy-5-carboxylate <=> NADPH + H+ + L-erythro-4-Hydroxyglutamate | unknownCompartment1 | - | TGME49_222160 or TGME49_257480 or TGME49_311370 or TGME49_288450 | -
L-erythro-4-Hydroxyglutamate:NAD+ oxidoreductase | NADH + H+ + L-erythro-4-Hydroxyglutamate <=> H2O + NAD+ + L-4-Hydroxyglutamate semialdehyde | unknownCompartment1 | - | TGME49_222160 or TGME49_257480 or TGME49_311370 or TGME49_288450 | -
ATP:creatine N-phosphotransferase | ATP + Creatine <=> ADP + Phosphocreatine | unknownCompartment1 | - | TGME49_231610 or TGME49_231605 or TGME49_231620 | -
D-Proline:oxygen oxidoreductase | Oxygen + D-Proline => Hydrogen peroxide + 1-Pyrroline-2-carboxylate | unknownCompartment1 | - | TGME49_207965 | -
Creatinine iminohydrolase | H2O + Creatinine <=> Ammonia + N-Methylhydantoin | unknownCompartment1 | - | TGME49_200430 or TGME49_259570 | -
N-Methylimidazolidine-2,4-dione amidohydrolase (ATP-hydrolysing) | 2 H2O + ATP + N-Methylhydantoin <=> ADP + Orthophosphate + N-Carbamoylsarcosine | unknownCompartment1 | - | HSP70 | -
4-Guanidinobutanal:NAD+ 1-oxidoreductase | H2O + NAD+ + 4-Guanidinobutanal <=> NADH + H+ + 4-Guanidinobutanoate | unknownCompartment1 | - | TGME49_222160 or TGME49_257480 or TGME49_311370 | -
cis-4-Hydroxy-D-proline:oxygen oxidoreductase (deaminating) | Oxygen + cis-4-Hydroxy-D-proline => Hydrogen peroxide + 1-Pyrroline-4-hydroxy-2-carboxylate | unknownCompartment1 | - | TGME49_207965 | -
4-(gamma-L-glutamylamino)butanal:NAD+ oxidoreductase | H2O + NAD+ + gamma-Glutamyl-gamma-aminobutyraldehyde <=> NADH + H+ + 4-(L-gamma-Glutamylamino)butanoate | unknownCompartment1 | - | TGME49_222160 or TGME49_257480 or TGME49_311370 | -
4-(gamma-L-glutamylamino)butanal:NADP+ oxidoreductase | H2O + NADP+ + gamma-Glutamyl-gamma-aminobutyraldehyde <=> NADPH + H+ + 4-(L-gamma-Glutamylamino)butanoate | unknownCompartment1 | - | TGME49_222160 or TGME49_257480 or TGME49_311370 | -

Genes: TGME49_298990, TGME49_219630, TGME49_249320, TGME49_260210, TGME49_259920, TGME49_270550, TGME49_265010, TGME49_222160, TGME49_257480, TGME49_311370, TGME49_288450, TGME49_242300, TGME49_231610, TGME49_231605, TGME49_290200, TGME49_278740, TGME49_269110, TGME49_286782, TGME49_265860, TGME49_289900, TGME49_221160, TGME49_305450, TGME49_260010, TGME49_236070, TGME49_271610, TGME49_221270, TGME49_290920, TGME49_231620, LSD1, TGME49_275420, TGME49_213740, TGME49_284190, TGME49_213060, TGME49_207965, TGME49_200430, TGME49_259570, HSP70, TGME49_202340, TGME49_248600, TGME49_264030, TGME49_234440, TGME49_273490, TGME49_215260, TGME49_210760